Cardiolipin Biosynthesis CL(11:0/19:0/19:0/20:0) (SMP0611234)

Organism: Rattus norvegicus
Category: Metabolite Pathway / Metabolic
Propagated by homology from SMP0185372

Summary:
Cardiolipin (CL) is an important component of the inner mitochondrial membrane where it constitutes about 20% of the total lipid composition. It is essential for the optimal function of numerous enzymes that are involved in mitochondrial energy metabolism (Wikipedia). Cardiolipin biosynthesis occurs mainly in the mitochondria, but there also exists an alternative synthesis route for CDP-diacylglycerol that takes place in the endoplasmic reticulum. This second route may supplement this pathway. All membrane-localized enzymes are coloured dark green in the image. First, dihydroxyacetone phosphate (or glycerone phosphate) from glycolysis is used by the cytosolic enzyme glycerol-3-phosphate dehydrogenase [NAD(+)] to synthesize sn-glycerol 3-phosphate. Second, the mitochondrial outer membrane enzyme glycerol-3-phosphate acyltransferase esterifies an acyl-group to the sn-1 position of sn-glycerol 3-phosphate to form 1-acyl-sn-glycerol 3-phosphate (lysophosphatidic acid or LPA). Third, the enzyme 1-acyl-sn-glycerol-3-phosphate acyltransferase converts LPA into phosphatidic acid (PA or 1,2-diacyl-sn-glycerol 3-phosphate) by esterifying an acyl-group to the sn-2 position of the glycerol backbone. PA is then transferred to the inner mitochondrial membrane to continue cardiolipin synthesis. Fourth, magnesium-dependent phosphatidate cytidylyltransferase catalyzes the conversion of PA into CDP-diacylglycerol. Fifth, CDP-diacylglycerol--glycerol-3-phosphate 3-phosphatidyltransferase synthesizes phosphatidylglycerophosphate (PGP). Sixth, phosphatidylglycerophosphatase and protein-tyrosine phosphatase dephosphorylates PGP to form phosphatidylglycerol (PG). Last, cardiolipin synthase catalyzes the synthesis of cardiolipin by transferring a phosphatidyl group from a second CDP-diacylglycerol to PG. It requires a divalent metal cation cofactor.

References:
PMID 15057822, PMID 22673903, PMID 15489334, PMID 15632090